Amino sugar and nucleotide sugar metabolism in Clostridium botulinum (strain Langeland / NCTC 10281 / Type F)
Subsystem of Path2Models BMID000000140662, a genome-scale metabolic model of Clostridium botulinum (strain Langeland / NCTC 10281 / Type F). It holds 38 reactions and 59 genes.
The model assigns no subsystems; reactions are grouped by the KEGG pathway of their KEGG reaction, so a group may be only a fragment of its pathway. Arrows are two-way because the pipeline did not curate directions.

- UDP-D-glucose(2-) <-> UDP-alpha-D-galactose in the intracellular. UDP-glucose 4-epimerase (EC 5.1.3.2), encoded by CLI_2142 or CLI_2744 or CLI_2829 or MetaCyc_GJIE_2793_MONOMER.
- H2O + UDP-N-acetyl-alpha-D-glucosamine(2-) <-> H(+) + UDP + N-acetyl-alpha-D-mannosamine in the intracellular. UDP-N-acetyl-D-glucosamine 2-epimerase (EC 3.2.1.-, 3.2.1.183, 5.1.3.14), encoded by CLI_0203.
- H2O + N-acetyl-alpha-D-mannosamine + phosphoenolpyruvate <-> N-acetylneuraminate + phosphate in the intracellular. phosphoenolpyruvate:N-acetyl-D-mannosamine C-(1-carboxyvinyl)transferase (phosphate-hydrolysing, 2-carboxy-2-oxoethyl-forming) (EC 2.5.1.56, 4.1.3.19), encoded by CLI_2745 or CLI_2775.
- H(+) + diphosphate(3-) + CMP-N-acetyl-beta-neuraminate <-> N-acetylneuraminate + CTP(3-) in the intracellular. CTP:N-acetylneuraminate cytidylyltransferase (EC 2.7.7.43), encoded by CLI_2773.
- H(+) + diphosphate(3-) + CMP-N-glycoloyl-beta-neuraminate(2-) <-> N-glycoloylneuraminate + CTP(3-) in the intracellular. CTP:N-glycoloylneuraminate cytidylyltransferase (EC 2.7.7.43), encoded by CLI_2773.
- H2O + N-acetyl-D-glucosamine 6-phosphate <-> acetate + 2-ammonio-2-deoxy-D-glucopyranose 6-phosphate(1-) in the intracellular. N-Acetyl-D-glucosamine-6-phosphate amidohydrolase (EC 3.5.1.25), encoded by CLI_2884 or MetaCyc_GJIE_2848_MONOMER.
- L-glutamine zwitterion + beta-D-fructofuranose 6-phosphate(2-) <-> 2-ammonio-2-deoxy-D-glucopyranose 6-phosphate(1-) + L-glutamate in the intracellular. L-glutamine:D-fructose-6-phosphate isomerase (deaminating) (EC 2.6.1.16), encoded by CLI_3593 or CLI_0103 or CLI_2883 or MetaCyc_GJIE_3558_MONOMER.
- H2O + 2-ammonio-2-deoxy-D-glucopyranose 6-phosphate(1-) <-> NH4(+) + beta-D-fructofuranose 6-phosphate(2-) in the intracellular. D-glucosamine-6-phosphate aminohydrolase (ketol isomerizing) (EC 3.5.99.6), encoded by CLI_2883 or CLI_0103 or CLI_3593 or MetaCyc_GJIE_2847_MONOMER.
- beta-D-fructofuranose 6-phosphate(2-) <-> alpha-D-glucose 6-phosphate(2-) in the intracellular. alpha-D-Glucose 6-phosphate ketol-isomerase (EC 5.3.1.9), encoded by CLI_3449 or MetaCyc_GJIE_3414_MONOMER.
- 2 H(+) + alpha-D-glucose 6-phosphate(2-) + Protein histidine <-> D-glucopyranose + Protein N(pi)-phospho-L-histidine in the intracellular. Protein-N(pai)-phosphohistidine:sugar N(pai)-phosphotransferase (EC 2.7.1.69), encoded by CLI_0341 or CLI_0344 or CLI_0352 or CLI_0361 or CLI_0363 or CLI_1685 or CLI_2804.
- 2 H(+) + N-acetyl-beta-muramate 6-phosphate + Protein histidine <-> N-acetylmuramate + Protein N(pi)-phospho-L-histidine in the intracellular. Protein-N(pai)-phosphohistidine:sugar N(pai)-phosphotransferase (EC 2.7.1.69), encoded by CLI_0344 or CLI_0352 or CLI_0363 or CLI_2804.
- 2 H(+) + 2-ammonio-2-deoxy-D-glucopyranose 6-phosphate(1-) + Protein histidine <-> 2-ammonio-2-deoxy-D-glucopyranose + Protein N(pi)-phospho-L-histidine in the intracellular. Protein-N(pai)-phosphohistidine:sugar N(pai)-phosphotransferase (EC 2.7.1.69), encoded by CLI_1421 or CLI_2890.
- 2 H(+) + N-acetyl-D-glucosamine 6-phosphate + Protein histidine <-> N-acetyl-D-glucosamine + Protein N(pi)-phospho-L-histidine in the intracellular. Protein-N(pai)-phosphohistidine:sugar N(pai)-phosphotransferase (EC 2.7.1.69), encoded by CLI_2891.
- H2O + chitin <-> N-acetyl-D-glucosamine + chitin in the intracellular. D-Mannitol:NAD+ 2-oxidoreductase (EC 3.2.1.14), encoded by CLI_1149 or CLI_1172 or CLI_2882.
- H2O + chitin <-> N-acetyl-D-glucosaminide + chitin in the intracellular. [1,4-(N-Acetyl-beta-D-glucosaminyl)]n glycanohydrolase (EC 3.2.1.14), encoded by CLI_1149 or CLI_1172 or CLI_2882.
- alpha-D-glucose 6-phosphate(2-) <-> alpha-D-glucose 1-phosphate(2-) in the intracellular. alpha-D-Glucose 1-phosphate 1,6-phosphomutase (EC 5.4.2.10, 5.4.2.2, 5.4.2.5, 5.4.2.6, 5.4.2.8), encoded by CLI_3174 or MetaCyc_GJIE_3140_MONOMER or MetaCyc_GJIE_3809_MONOMER.
- H(+) + diphosphate(3-) + UDP-D-glucose(2-) <-> H(+) + UTP (3-) + alpha-D-glucose 1-phosphate(2-) in the intracellular. UTP:alpha-D-glucose-1-phosphate uridylyltransferase (EC 2.7.7.9), encoded by CLI_3172 or MetaCyc_GJIE_3138_MONOMER.
- H(+) + diphosphate(3-) + UDP-N-acetyl-alpha-D-glucosamine(2-) <-> H(+) + UTP (3-) + N-acetyl-alpha-D-glucosamine 1-phosphate(2-) in the intracellular. UTP:N-acetyl-alpha-D-glucosamine-1-phosphate uridylyltransferase (EC 2.7.7.23), encoded by CLI_3765 or MetaCyc_GJIE_3722_MONOMER.
- H(+) + CoA + N-acetyl-alpha-D-glucosamine 1-phosphate(2-) <-> acetyl-CoA(4-) + alpha-D-glucosamine 1-phosphate(1-) in the intracellular. Acetyl-CoA:D-glucosamine-1-phosphate N-acetyltransferase (EC 2.3.1.157), encoded by CLI_3765 or MetaCyc_GJIE_3722_MONOMER.
- H(+) + CoA + N-acetyl-D-glucosamine 6-phosphate <-> acetyl-CoA(4-) + 2-ammonio-2-deoxy-D-glucopyranose 6-phosphate(1-) in the intracellular. acetyl-CoA:D-glucosamine-6-phosphate N-acetyltransferase (EC 2.3.1.4), encoded by CLI_2884.
- alpha-D-glucosamine 1-phosphate(1-) <-> 2-ammonio-2-deoxy-D-glucopyranose 6-phosphate(1-) in the intracellular. D-Glucosamine 1-phosphate 1,6-phosphomutase (EC 5.4.2.10, 5.4.2.2), encoded by CLI_3603 or MetaCyc_GJIE_3568_MONOMER.
- H(+) + alpha-D-glucose 6-phosphate(2-) + ADP <-> ATP + alpha-D-glucose in the intracellular. ATP:alpha-D-glucose 6-phosphotransferase (EC 2.7.1.1, 2.7.1.2), encoded by CLI_1683.
- an oligophosphate + alpha-D-glucose <-> an oligophosphate + alpha-D-glucose 6-phosphate(2-) in the intracellular. Polyphosphate:D-glucose 6-phosphotransferase (EC 2.7.1.63), encoded by CLI_1683.
- beta-D-fructofuranose 6-phosphate(2-) <-> D-mannopyranose 6-phosphate(2-) in the intracellular. D-mannose-6-phosphate aldose-ketose-isomerase (EC 5.3.1.8), encoded by CLI_0487 or MetaCyc_GJIE_138_MONOMER or MetaCyc_GJIE_468_MONOMER.
- alpha-D-mannose 1-phosphate(2-) <-> D-mannopyranose 6-phosphate(2-) in the intracellular. D-mannose 6-phosphate 1,6-phosphomutase (EC 5.4.2.8), encoded by MetaCyc_GJIE_3140_MONOMER or MetaCyc_GJIE_3809_MONOMER.
- H(+) + ADP + beta-D-fructofuranose 6-phosphate(2-) <-> beta-D-fructofuranose + ATP in the intracellular. ATP:D-fructose 6-phosphotransferase (EC 2.7.1.1, 2.7.1.4), encoded by MetaCyc_GJIE_1659_MONOMER.
- UDP-N-acetyl-alpha-D-glucosamine(2-) <-> UDP-N-acetyl-alpha-D-mannosamine in the intracellular. UDP-N-acetyl-D-glucosamine 2-epimerase (EC 5.1.3.14), encoded by CLI_0203 or MetaCyc_GJIE_184_MONOMER or MetaCyc_GJIE_2741_MONOMER or MetaCyc_GJIE_3125_MONOMER.
- UDP-N-acetyl-alpha-D-glucosamine(2-) + phosphoenolpyruvate <-> UDP-N-acetyl-3-O-(1-carboxylatovinyl)-alpha-D-glucosamine + phosphate in the intracellular. Phosphoenolpyruvate:UDP-N-acetyl-D-glucosamine 1-carboxyvinyl-transferase (EC 2.5.1.7), encoded by CLI_0214 or CLI_3787 or MetaCyc_GJIE_195_MONOMER or MetaCyc_GJIE_3744_MONOMER.
- H(+) + NADH(2-) + UDP-N-acetyl-3-O-(1-carboxylatovinyl)-alpha-D-glucosamine <-> UDP-N-acetyl-alpha-D-muramate + NAD(+) in the intracellular. UDP-N-acetylmuramate:NADP+ oxidoreductase (EC 1.1.1.158), encoded by CLI_3562.
- H2O + UDP-N-acetyl-alpha-D-glucosamine(2-) + 2 NAD(+) <-> 3 H(+) + 2 NADH(2-) + UDP-N-2-acetamido-2-deoxy-alpha-D-glucuronate in the intracellular. UDP-N-acetyl-D-glucosamine:NAD+ 6-oxidoreductase (EC 1.1.1.136), encoded by CLI_3167.
- H2O + 2 NAD(+) + GDP-alpha-D-mannose <-> 3 H(+) + 2 NADH(2-) + GDP-D-mannuronate in the intracellular. GDP-D-mannose:NAD+ 6-oxidoreductase (EC 1.1.1.132), encoded by MetaCyc_GJIE_3133_MONOMER.
- H2O + UDP-D-glucose(2-) + 2 NAD(+) <-> 3 H(+) + 2 NADH(2-) + UDP-alpha-D-glucuronate(3-) in the intracellular. UDP-glucose:NAD+ 6-oxidoreductase (EC 1.1.1.22), encoded by MetaCyc_GJIE_3133_MONOMER.
- H(+) + UDP-N-acetyl-3-O-(1-carboxylatovinyl)-alpha-D-glucosamine + NADPH <-> NADP(+) + UDP-N-acetyl-alpha-D-muramate in the intracellular. UDP-N-acetylmuramate:NADP+ oxidoreductase (EC 1.1.1.158), encoded by CLI_3562 or MetaCyc_GJIE_3527_MONOMER.
- (R)-lactate + N-acetyl-D-glucosamine 6-phosphate <-> N-acetyl-beta-muramate 6-phosphate + H2O in the intracellular. N-acetylmuramate 6-phosphate hydro-lyase (N-acetyl-D-glucosamine 6-phosphate forming) (EC 4.2.1.126), encoded by CLI_1443 or MetaCyc_GJIE_1420_MONOMER.
- UDP-2,3-diacetamido-2,3-dideoxy-alpha-D-glucuronate <-> UDP-2,3-diacetamido-2,3-dideoxy-alpha-D-mannuronate in the intracellular. 2,3-diacetamido-2,3-dideoxy-alpha-D-glucuronate 2-epimerase (EC 5.1.3.23), encoded by CLI_3159.
- N-acetyl-D-mannosamine-6-phosphate + H2O + phosphoenolpyruvate <-> N-acetylneuraminate-9-phosphate + phosphate in the intracellular. phosphoenolpyruvate:N-acetyl-D-mannosamine-6-phosphate C-(1-carboxyvinyl)transferase (phosphate-hydrolysing, 2-carboxy-2-oxoethyl-forming) (EC 2.5.1.56, 2.5.1.57), encoded by CLI_2745 or CLI_2775.
- H(+) + GTP + alpha-D-mannose 1-phosphate(2-) <-> diphosphate(3-) + GDP-alpha-D-mannose in the intracellular. GTP:alpha-D-mannose-1-phosphate guanylyltransferase (EC 2.7.7.13), encoded by CLI_0157 or MetaCyc_GJIE_138_MONOMER.
- H(+) + GDP-alpha-D-mannose + phosphate <-> H(+) + GDP(2-) + alpha-D-mannose 1-phosphate(2-) in the intracellular. GDP:D-mannose-1-phosphate guanylyltransferase (EC 2.7.7.22), encoded by CLI_0157 or MetaCyc_GJIE_138_MONOMER.